# Inositol phosphate metabolism - Serratia sp. UGAL515B_01
KEGG pathway seru00562
Organism: Serratia sp. UGAL515B_01 (Prokaryotes > Bacteria > Enterobacteria > Serratia)
Projected from a reference pathway through KEGG orthologs, so not all of it need apply to this organism.
Only part of this genome's gene assignments is listed here.
Class: Metabolism > Carbohydrate metabolism

Reactions
- 1D-myo-Inositol 3-phosphate => myo-Inositol. 1D-myo-Inositol 3-phosphate + H2O <=> myo-Inositol + Orthophosphate (R01187, EC 3.1.3.25). Catalysed by myo-inositol-1(or 4)-monophosphatase: suhB (OK023_11460).
- Inositol 1-phosphate => myo-Inositol. Inositol 1-phosphate + H2O <=> myo-Inositol + Orthophosphate (R01185, EC 3.1.3.25). Catalysed by myo-inositol-1(or 4)-monophosphatase: suhB.
- 2-Deoxy-5-keto-D-gluconic acid => 2-Deoxy-5-keto-D-gluconic acid 6-phosphate. 2-Deoxy-5-keto-D-gluconic acid + ATP <=> 2-Deoxy-5-keto-D-gluconic acid 6-phosphate + ADP (R05661, EC 2.7.1.92). Catalysed by 5-dehydro-2-deoxygluconokinase: iolC (OK023_16630).
- Glycerone phosphate => D-Glyceraldehyde 3-phosphate. D-Glyceraldehyde 3-phosphate <=> Glycerone phosphate (R01015, EC 5.3.1.1). Catalysed by triosephosphate isomerase (TIM): tpiA (OK023_17030).
- myo-Inositol 4-phosphate => myo-Inositol. myo-Inositol 4-phosphate + H2O <=> myo-Inositol + Orthophosphate (R01186, EC 3.1.3.25). Catalysed by myo-inositol-1(or 4)-monophosphatase: suhB.
